Vibrio vulnificus YJ016 (ModelSEED/ProjectNotebooks): Glutathione metabolism
Organism: Vibrio vulnificus YJ016
4 reactions and 10 genes.
The model file names no subsystems; reactions are grouped by the subsystem or pathway that their identifiers have in BiGG, VMH, KEGG or MetaCyc, so a group may be only a fragment of its pathway.

- H2O + Cys-Gly <-> Glycine + L-Cysteine in the cytosol. membrane alanyl aminopeptidase (EC 3.4.11.1, 3.4.11.2, 3.4.11.23), encoded by peg_1718 or peg_2974 or peg_3106 or peg_830 or peg_2626 or peg_920.
- Glycine + gamma-Glutamylcysteine + ATP -> GSH + H+ + Phosphate + ADP in the cytosol. gamma-L-Glutamyl-L-cysteine:glycine ligase (ADP-forming) (EC 6.3.2.3), encoded by peg_5311 or peg_3359.
- 2 GSH + NADP <-> H+ + NADPH + Oxidized glutathione in the cytosol. glutathione:NADP+ oxidoreductase (EC 1.6.4.2, 1.8.1.7), encoded by peg_134.
- L-Cysteine + L-Glutamate + ATP -> H+ + gamma-Glutamylcysteine + Phosphate + ADP in the cytosol. L-Glutamate:L-cysteine gamma-ligase (ADP-forming) (EC 6.3.2.2), encoded by peg_2862.